Transport reactions in Homo sapiens (part 19 of 21)
Subsystem of blankName (saracardoso/Metabolic_Models), a genome-scale metabolic model of Homo sapiens. It holds 4034 reactions and 586 genes.

3574. MAR08618
   ascorbate [cytosol] <=> ascorbate [extracellular]

3575. MAR06275
   ascorbate [extracellular] + 2 Na+ [extracellular] => ascorbate [cytosol] + 2 Na+ [cytosol]
   Genes: SLC23A2 or SLC23A1
   Evidence: PMID 12845532 Closed in the default model.

3576. Transport of L-Ascorbate by Svct1 Or Svct2 Transporter
   ascorbate [extracellular] + ATP [cytosol] + H2O [cytosol] + 2 Na+ [extracellular] => ADP [cytosol] + ascorbate [cytosol] + H+ [cytosol] + 2 Na+ [cytosol] + Pi [cytosol]
   Genes: SLC23A2 or SLC23A1
   Evidence: PMID 18094143, 11396616, 17222174 Closed in the default model.

3577. MAR05035
   uridine [cytosol] => uridine [extracellular]
   Genes: SLC29A1 or SLC29A2
   Evidence: PMID 12838422, 12006583, 14747464, 16595656, 17187757, 17279066, 7479738 Closed in the default model.

3578. MAR06351
   Na+ [extracellular] + uridine [extracellular] => Na+ [cytosol] + uridine [cytosol]
   Genes: SLC28A2 or SLC28A1
   Evidence: PMID 12856181, 10772724 Closed in the default model.

3579. MAR07719
   uridine [cytosol] <=> uridine [mitochondria]
   Genes: SLC29A1

3580. MAR08862
   uridine [cytosol] => uridine [nucleus] Closed in the default model.

3581. MAR07718
   uridine [cytosol] => uridine [lysosome]
   Genes: SLC29A3 Closed in the default model.

3582. MAR06358
   2 Na+ [extracellular] + uridine [extracellular] => 2 Na+ [cytosol] + uridine [cytosol]
   Genes: SLC28A3
   Evidence: PMID 12856181

3583. Uridine Transport in via Proton Symport Reversible
   H+ [extracellular] + uridine [extracellular] => H+ [cytosol] + uridine [cytosol]
   Genes: SLC28A3 Closed in the default model.

3584. MAR05039
   deoxyadenosine [extracellular] + Na+ [extracellular] => deoxyadenosine [cytosol] + Na+ [cytosol]
   Genes: SLC28A1
   Evidence: PMID 12856181, 10772724 Closed in the default model.

3585. MAR06367
   deoxyadenosine [cytosol] => deoxyadenosine [extracellular]
   Genes: SLC29A1 or SLC29A2
   Evidence: PMID 12838422, 12006583, 14747464, 16595656, 17187757, 17279066, 7479738 Closed in the default model.

3586. MAR06363
   deoxyadenosine [extracellular] + 2 Na+ [extracellular] => deoxyadenosine [cytosol] + 2 Na+ [cytosol]
   Genes: SLC28A3
   Evidence: PMID 12856181 Closed in the default model.

3587. MAR05040
   deoxycytidine [extracellular] + Na+ [extracellular] => deoxycytidine [cytosol] + Na+ [cytosol]
   Genes: SLC28A1
   Evidence: PMID 12856181, 10772724 Closed in the default model.

3588. MAR06368
   deoxycytidine [cytosol] <=> deoxycytidine [extracellular]
   Genes: SLC29A1 or SLC29A2
   Evidence: PMID 12838422, 12006583, 14747464, 16595656, 17187757, 17279066, 7479738

3589. MAR06364
   deoxycytidine [extracellular] + 2 Na+ [extracellular] => deoxycytidine [cytosol] + 2 Na+ [cytosol]
   Genes: SLC28A3
   Evidence: PMID 12856181 Closed in the default model.

3590. MAR08475
   deoxycytidine [cytosol] <=> deoxycytidine [mitochondria]
   Genes: SLC29A1 or SLC29A2
   Evidence: PMID 12838422, 12006583, 14747464, 16595656, 17187757, 17279066, 7479738

3591. MAR08476
   deoxycytidine [cytosol] <=> deoxycytidine [nucleus]
   Genes: SLC29A1 or SLC29A2
   Evidence: PMID 12838422, 12006583, 14747464, 16595656, 17187757, 17279066, 7479738

3592. MAR05041
   deoxyguanosine [extracellular] + Na+ [extracellular] => deoxyguanosine [cytosol] + Na+ [cytosol]
   Genes: SLC28A2
   Evidence: PMID 12856181, 10772724 Closed in the default model.

3593. MAR06366
   deoxyguanosine [cytosol] => deoxyguanosine [extracellular]
   Genes: SLC29A1 or SLC29A2
   Evidence: PMID 12838422, 12006583, 14747464, 16595656, 17187757, 17279066, 7479738 Closed in the default model.

3594. MAR06359
   deoxyguanosine [extracellular] + 2 Na+ [extracellular] => deoxyguanosine [cytosol] + 2 Na+ [cytosol]
   Genes: SLC28A3
   Evidence: PMID 12856181 Closed in the default model.

3595. MAR04997
   deoxyguanosine [cytosol] => deoxyguanosine [mitochondria]
   Genes: SLC29A1 or SLC29A2
   Evidence: PMID 12006583, 16595656, 17187757, 3566277

3596. MAR05444
   ATP [cytosol] + H2O [cytosol] + S-glutathionyl-2-4-dinitrobenzene [cytosol] => ADP [cytosol] + H+ [cytosol] + Pi [cytosol] + S-glutathionyl-2-4-dinitrobenzene [extracellular]
   Genes: ABCC5 Closed in the default model.

3597. MAR05445
   ATP [cytosol] + H2O [cytosol] + S-glutathionyl-ethacrynic acid [cytosol] => ADP [cytosol] + H+ [cytosol] + Pi [cytosol] + S-glutathionyl-ethacrynic acid [extracellular]
   Genes: ABCC5 Closed in the default model.

3598. MAR05987
   Fe2+ [extracellular] + H+ [extracellular] => Fe2+ [cytosol] + H+ [cytosol]
   Genes: SLC11A1 or SLC11A2 or SLC40A1
   Evidence: PMID 14530970

3599. MAR09197
   Fe2+ [cytosol] => Fe2+ [extracellular]
   Genes: SLC40A1

3600. MAR05420
   Fe2+ [cytosol] => Fe2+ [mitochondria]
   Genes: SLC25A37 or SLC25A28 Closed in the default model.

3601. Transport of Iron (Fe2+), Mitochondrial
   Fe2+ [cytosol] + H+ [inner mitochondria] => Fe2+ [mitochondria] + H+ [mitochondria]
   Evidence: PMID 10383398, 12755454 Closed in the default model.

3602. MAR05989
   H+ [extracellular] + zinc [extracellular] => H+ [cytosol] + zinc [cytosol]
   Genes: SLC7A6 or SLC39A14 or SLC11A2 or SLC39A8 or SLC39A5 or SLC39A6 or SLC39A3 or SLC39A1 or SLC39A4 or SLC39A2 or SLC39A10
   Evidence: PMID 14530970 Closed in the default model.

3603. MAR06370
   zinc [cytosol] => zinc [extracellular]
   Genes: SLC30A1
   Evidence: PMID 12748859 Closed in the default model.

3604. MAR06059
   H+ [extracellular] + thiamin [extracellular] => H+ [cytosol] + thiamin [cytosol]
   Genes: SLC19A2 or SLC19A3
   Evidence: PMID 14770311 Closed in the default model.

3605. Transport of Thiamine
   ATP [cytosol] + H2O [cytosol] + thiamin [cytosol] => ADP [cytosol] + H+ [cytosol] + Pi [cytosol] + thiamin [extracellular]
   Evidence: PMID 10964259, 8254515 Closed in the default model.

3606. Thiamine Transprot (Passive - Red Blood Cell)
   thiamin [extracellular] => thiamin [cytosol]
   Evidence: PMID 21749716 Closed in the default model.

3607. Thiamine Transport in via Proton Antiport
   H+ [cytosol] + thiamin [extracellular] <=> H+ [extracellular] + thiamin [cytosol]
   Genes: SLC19A2 or SLC19A3

3608. MAR06110
   bilirubin [extracellular] + HCO3- [cytosol] + S-glutathionyl-ethacrynic acid [cytosol] => bilirubin [cytosol] + HCO3- [extracellular] + S-glutathionyl-ethacrynic acid [extracellular]
   Genes: SLCO1A2 and SLCO1B3
   Evidence: PMID 14579113, 11076396 Closed in the default model.

3609. MAR06186
   HCO3- [cytosol] + prostaglandin D2 [extracellular] + S-glutathionyl-ethacrynic acid [cytosol] => HCO3- [extracellular] + prostaglandin D2 [cytosol] + S-glutathionyl-ethacrynic acid [extracellular]
   Genes: SLCO1B1
   Evidence: PMID 14579113, 11076396 Closed in the default model.

3610. MAR06200
   HCO3- [cytosol] + prostaglandin F2alpha [extracellular] + S-glutathionyl-2-4-dinitrobenzene [cytosol] => HCO3- [extracellular] + prostaglandin F2alpha [cytosol] + S-glutathionyl-2-4-dinitrobenzene [extracellular]
   Genes: SLCO1B1
   Evidence: PMID 14579113, 11076396 Closed in the default model.

3611. MAR06201
   HCO3- [cytosol] + prostaglandin F2alpha [extracellular] + S-glutathionyl-ethacrynic acid [cytosol] => HCO3- [extracellular] + prostaglandin F2alpha [cytosol] + S-glutathionyl-ethacrynic acid [extracellular]
   Genes: SLCO1B1
   Evidence: PMID 14579113, 11076396 Closed in the default model.

3612. MAR06354
   deoxyinosine [extracellular] + Na+ [extracellular] => deoxyinosine [cytosol] + Na+ [cytosol]
   Genes: SLC28A2 or SLC28A3
   Evidence: PMID 12856181, 10772724 Closed in the default model.

3613. MAR06369
   deoxyinosine [cytosol] => deoxyinosine [extracellular]
   Genes: SLC29A1 or SLC29A2
   Evidence: PMID 12838422, 12006583, 14747464, 16595656, 17187757, 17279066, 7479738

3614. MAR06365
   deoxyinosine [extracellular] + 2 Na+ [extracellular] => deoxyinosine [cytosol] + 2 Na+ [cytosol]
   Genes: SLC28A3
   Evidence: PMID 12856181 Closed in the default model.

3615. MAR06991
   nitrite [cytosol] <=> nitrite [extracellular]

3616. Nitrite Dioxide Transport, Assumed Diffusion
   H+ [extracellular] + nitrite [extracellular] => H+ [cytosol] + nitrite [cytosol] Closed in the default model.

3617. MAR07629, EC 3.6.3.8
   ATP [cytosol] + 2 Ca2+ [cytosol] + H2O [cytosol] => ADP [cytosol] + 2 Ca2+ [extracellular] + H+ [cytosol] + Pi [cytosol]
   Genes: ATP2C1 or ATP2B4 or ATP2C2 or ATP2B3 or ATP2B1 or ATP2A3 or ATP2B2 or ATP2A2 or ATP2A1 Closed in the default model.

3618. Na+/Ca2+-NH4+ Antiport
   Ca2+ [extracellular] + 4 Na+ [cytosol] + NH4+ [extracellular] => Ca2+ [cytosol] + 4 Na+ [extracellular] + NH4+ [cytosol]
   Genes: SLC24A1 or SLC24A2
   Evidence: PMID 10484410, 10662833, 11294880, 12379639, 14770312, 9478004 Closed in the default model.

3619. MAR07630
   Ca2+ [cytosol] + 3 Na+ [extracellular] => Ca2+ [extracellular] + 3 Na+ [cytosol]
   Genes: SLC8A3 or SLC8A2 or SLC8A1 Closed in the default model.

3620. Calcium (Ca+2) Transport via Diffusion (Extracellular to Cytosol)
   Ca2+ [extracellular] => Ca2+ [cytosol]
   Evidence: PMID 21749716 Closed in the default model.

3621. MAR07631
   Ca2+ [cytosol] + K+ [cytosol] + 4 Na+ [extracellular] => Ca2+ [extracellular] + K+ [extracellular] + 4 Na+ [cytosol]
   Genes: SLC24A1 or SLC24A4 or SLC24A2 or SLC24A3 or SLC24A5 Closed in the default model.

3622. MAR07632
   Ca2+ [cytosol] + 4 Na+ [extracellular] + NH3 [cytosol] => Ca2+ [extracellular] + 4 Na+ [cytosol] + NH3 [extracellular]
   Genes: SLC24A1 or SLC24A2 Closed in the default model.

3623. Ca ATPase, EC 3.6.3.6
   ATP [cytosol] + Ca2+ [cytosol] + H2O [cytosol] => ADP [cytosol] + Ca2+ [extracellular] + H+ [extracellular] + Pi [cytosol]
   Genes: ATP2B4 or ATP2B3 or ATP2B1 or ATP2B2
   Evidence: PMID 7876199, 8396145 Closed in the default model.

3624. Transport of Homocarnosine
   Ca2+ [cytosol] + H+ [extracellular] + homocarnosine [cytosol] => Ca2+ [extracellular] + H+ [cytosol] + homocarnosine [extracellular]
   Evidence: PMID 24514908 Closed in the default model.

3625. MAR07639
   D-aspartate [extracellular] + H+ [extracellular] + K+ [cytosol] + 3 Na+ [extracellular] => D-aspartate [cytosol] + H+ [cytosol] + K+ [extracellular] + 3 Na+ [cytosol]
   Genes: SLC1A3 or SLC1A6 or SLC1A1 or SLC1A2 or SLC1A7 Closed in the default model.

3626. MAR07640
   D-aspartate [cytosol] <=> D-aspartate [peroxisome]

3627. D-Aspartate Transport, Extracellular
   D-aspartate [cytosol] <=> D-aspartate [extracellular]

3628. MAR07650
   ATP [cytosol] + estradiol-17beta 3-glucuronide [cytosol] + H2O [cytosol] => ADP [cytosol] + estradiol-17beta 3-glucuronide [extracellular] + H+ [cytosol] + Pi [cytosol]
   Genes: ABCC4

3629. MAR07651
   estradiol-17beta 3-glucuronide [extracellular] + HCO3- [cytosol] => estradiol-17beta 3-glucuronide [cytosol] + HCO3- [extracellular]
   Genes: SLCO1A2 or SLCO4A1 or SLCO1B3 or SLCO1B1 or SLCO1C1 Closed in the default model.

3630. MAR07649
   estradiol-17beta 3-glucuronide [cytosol] <=> estradiol-17beta 3-glucuronide [endoplasmic reticulum]
   Genes: SLCO1A2 or SLCO4A1 or SLCO1B3 or SLCO1B1 or SLCO1C1

3631. 17Beta-Estradiol 3-Glucosiduronic Acid Transport by ABCa8
   ATP [cytosol] + estradiol-17beta 3-glucuronide [extracellular] + H2O [cytosol] => ADP [cytosol] + estradiol-17beta 3-glucuronide [cytosol] + H+ [cytosol] + Pi [cytosol]
   Genes: ABCA8 Closed in the default model.

3632. MAR07666
   biotin [extracellular] + H+ [extracellular] => biotin [cytosol] + H+ [cytosol]
   Genes: SLC16A1 Closed in the default model.

3633. MAR07665
   biotin [cytosol] => biotin [nucleus] Closed in the default model.

3634. Release of Biotin Across the Basolatral Membrane
   biotin [cytosol] => biotin [extracellular]
   Evidence: PMID 1953660, 21749321 Closed in the default model.

3635. MAR07667
   ATP [cytosol] + biotin [extracellular] + H2O [cytosol] + 2 Na+ [extracellular] => ADP [cytosol] + biotin [cytosol] + H+ [cytosol] + 2 Na+ [cytosol] + Pi [cytosol]
   Genes: SLC5A6

3636. MAR09609
   biotin [extracellular] + 2 Na+ [extracellular] => biotin [cytosol] + 2 Na+ [cytosol]
   Genes: SLC5A6

3637. Biotin Transport via Sodium Symport
   ATP [cytosol] + biotin [extracellular] + H2O [cytosol] + Na+ [extracellular] => ADP [cytosol] + biotin [cytosol] + H+ [cytosol] + Na+ [cytosol] + Pi [cytosol]
   Genes: SLC5A6
   Evidence: PMID 10329687, 10334869, 12646417, 15561972, 9516450

3638. Biotin Uptake (Antiport)
   biotin [extracellular] + H+ [cytosol] => biotin [cytosol] + H+ [extracellular]
   Genes: SLC19A3
   Evidence: PMID 14770311, 15623830 Closed in the default model.

3639. MAR08015
   vitamin D3 [cytosol] => vitamin D3 [extracellular]

3640. MAR08076
   2 HCO3- [cytosol] + Na+ [cytosol] => 2 HCO3- [extracellular] + Na+ [extracellular]
   Genes: SLC4A7 or SLC4A4 or SLC4A9 or SLC4A5 Closed in the default model.

3641. MAR08077
   3 HCO3- [cytosol] + Na+ [cytosol] => 3 HCO3- [extracellular] + Na+ [extracellular]
   Genes: SLC4A7 or SLC4A4 or SLC4A9 or SLC4A5 Closed in the default model.

3642. MAR08364
   acetone [extracellular] + H+ [extracellular] => acetone [cytosol] + H+ [cytosol]
   Genes: SLC16A7 or SLC16A3 or SLC16A1 Closed in the default model.

3643. MAR08365
   acetone [cytosol] + H+ [inner mitochondria] => acetone [mitochondria] + H+ [mitochondria]
   Genes: SLC16A1 Closed in the default model.

3644. Free Diffusion
   acetone [mitochondria] => acetone [extracellular]
   Evidence: PMID 4358819

3645. MAR08635
   bilirubin [extracellular] + HCO3- [cytosol] => bilirubin [cytosol] + HCO3- [extracellular]
   Genes: SLCO1B1 Closed in the default model.

3646. MAR08922
   2 ATP [cytosol] + 2 H2O [cytosol] + 3 L-metanephrine [cytosol] => 2 ADP [cytosol] + 2 H+ [cytosol] + 3 L-metanephrine [extracellular] + 2 Pi [cytosol]

3647. Transport of Metanephrine
   L-metanephrine [extracellular] => L-metanephrine [cytosol]
   Evidence: PMID 24870542 Closed in the default model.

3648. Metanephrine Secretion via Secretory Vesicle (ATP Driven), EC 1.1.1.37
   ATP [cytosol] + H2O [cytosol] + L-metanephrine [cytosol] => ADP [cytosol] + H+ [cytosol] + L-metanephrine [extracellular] + Pi [cytosol] Closed in the default model.

3649. MAR08923
   ATP [cytosol] + H2O [cytosol] + phylloquinone [extracellular] => ADP [cytosol] + H+ [cytosol] + phylloquinone [cytosol] + Pi [cytosol] Closed in the default model.

3650. Transport of Vitamin K into Lymph
   phylloquinone [cytosol] => phylloquinone [extracellular]
   Evidence: PMID 18841274 Closed in the default model.

3651. MAR08929
   D-proline [extracellular] + H+ [extracellular] => D-proline [cytosol] + H+ [cytosol]
   Genes: SLC36A1 Closed in the default model.

3652. D-Proline Transport, Extracellular
   D-proline [cytosol] => D-proline [extracellular] Closed in the default model.

3653. MAR08932
   HCO3- [cytosol] + prostaglandin D2 [extracellular] => HCO3- [extracellular] + prostaglandin D2 [cytosol]
   Genes: SLCO2A1 Closed in the default model.

3654. MAR09178
   etiocholanolone [cytosol] <=> etiocholanolone [extracellular]

3655. MAR09180
   D-ornithine [cytosol] => D-ornithine [extracellular] Closed in the default model.

3656. Transport of Ornithine, Extracellular Space
   D-ornithine [cytosol] + H+ [extracellular] <=> D-ornithine [extracellular] + H+ [cytosol]
   Evidence: PMID 12807890

3657. MAR09195
   creatinine [cytosol] <=> creatinine [extracellular]
   Genes: SLC22A2

3658. MAR09619
   creatinine [extracellular] + H+ [extracellular] => creatinine [cytosol] + H+ [cytosol]
   Genes: SLC47A1 or SLC47A2 Closed in the default model.

3659. MAR09649
   coproporphyrin I [cytosol] <=> coproporphyrin I [extracellular]

3660. Transport by OATP1B Carriers into Extracellular Space
   coproporphyrin I [extracellular] + HCO3- [cytosol] => coproporphyrin I [cytosol] + HCO3- [extracellular]
   Genes: SLCO1B3 or SLCO1B1
   Evidence: PMID 26383540 Closed in the default model.

3661. Transport by Atb Binding Cassette Transporter ABCc2 into Extracellular Space, EC 3.6.3.44
   ATP [cytosol] + coproporphyrin I [cytosol] + H2O [cytosol] => ADP [cytosol] + coproporphyrin I [extracellular] + H+ [cytosol] + Pi [cytosol]
   Genes: ABCC2
   Evidence: PMID 19656454 Closed in the default model.

3662. MAR09650
   coproporphyrin III [cytosol] <=> coproporphyrin III [extracellular]

3663. Transport by OATP1B Carriers into Extracellular Space, EC 3.6.3.44
   coproporphyrin III [extracellular] + HCO3- [cytosol] => coproporphyrin III [cytosol] + HCO3- [extracellular]
   Genes: SLCO1B3 or SLCO1B1 or SLCO2B1
   Evidence: PMID 26383540 Closed in the default model.

3664. Transport by Atb Binding Cassette Transporter ABCc2 into Extracellular Space
   ATP [cytosol] + coproporphyrin III [cytosol] + H2O [cytosol] => ADP [cytosol] + coproporphyrin III [extracellular] + H+ [cytosol] + Pi [cytosol]
   Genes: ABCC2 or ABCB6
   Evidence: PMID 19656454, 25573285 Closed in the default model.

3665. MAR02116
   vitamin D3 [cytosol] + H+ [inner mitochondria] => H+ [mitochondria] + vitamin D3 [mitochondria]
   Genes: FOSL1 Closed in the default model.

3666. Vitamin D3 Transport from Mitochondria
   vitamin D3 [mitochondria] => vitamin D3 [cytosol] Closed in the default model.

3667. Vitamin D3 Transport in Mitochondria
   vitamin D3 [cytosol] => vitamin D3 [mitochondria] Closed in the default model.

3668. MAR02127
   calcitriol [cytosol] <=> calcitriol [mitochondria]

3669. MAR02141, EC 1.14.13.126
   calcitriol + H+ + NADPH + O2 => calcitetrol + H2O + NADP+  (mitochondria)
   Genes: CYP24A1

3670. MAR04743
   5-aminolevulinate [cytosol] <=> 5-aminolevulinate [mitochondria]

3671. MAR06332
   ATP [mitochondria] + dADP [cytosol] => ATP [cytosol] + dADP [mitochondria]
   Genes: SLC25A19
   Evidence: PMID 14598172

3672. MAR07804
   dADP [mitochondria] + dCDP [cytosol] <=> dADP [cytosol] + dCDP [mitochondria]
   Genes: SLC25A19

3673. MAR06335
   ADP [mitochondria] + dADP [cytosol] => ADP [cytosol] + dADP [mitochondria]
   Genes: SLC25A19
   Evidence: PMID 14598172

3674. MAR07806
   dADP [mitochondria] + dGDP [cytosol] <=> dADP [cytosol] + dGDP [mitochondria]
   Genes: SLC25A19

3675. MAR07812
   dADP [cytosol] + dUDP [mitochondria] <=> dADP [mitochondria] + dUDP [cytosol]
   Genes: SLC25A19

3676. MAR07820
   dADP [cytosol] + dTDP [mitochondria] <=> dADP [mitochondria] + dTDP [cytosol]
   Genes: SLC25A19

3677. MAR07831
   dADP [mitochondria] + dUTP [cytosol] => dADP [cytosol] + dUTP [mitochondria]
   Genes: SLC25A19

3678. MAR07838
   dADP [mitochondria] + dTTP [cytosol] => dADP [cytosol] + dTTP [mitochondria]
   Genes: SLC25A19

3679. MAR07844
   dADP [mitochondria] + dCTP [cytosol] => dADP [cytosol] + dCTP [mitochondria]
   Genes: SLC25A19

3680. MAR07847
   dADP [mitochondria] + dGTP [cytosol] => dADP [cytosol] + dGTP [mitochondria]
   Genes: SLC25A19

3681. MAR07854
   dADP [mitochondria] + dATP [cytosol] => dADP [cytosol] + dATP [mitochondria]
   Genes: SLC25A19

3682. MAR07808
   dTDP [cytosol] + dUDP [mitochondria] <=> dTDP [mitochondria] + dUDP [cytosol]
   Genes: SLC25A19

3683. MAR07818
   dGDP [cytosol] + dTDP [mitochondria] <=> dGDP [mitochondria] + dTDP [cytosol]
   Genes: SLC25A19

3684. MAR07810
   dGDP [cytosol] + dUDP [mitochondria] <=> dGDP [mitochondria] + dUDP [cytosol]
   Genes: SLC25A19

3685. MAR07824
   dCDP [mitochondria] + dGDP [cytosol] <=> dCDP [cytosol] + dGDP [mitochondria]
   Genes: SLC25A19

3686. MAR07814
   dCDP [cytosol] + dUDP [mitochondria] <=> dCDP [mitochondria] + dUDP [cytosol]
   Genes: SLC25A19

3687. MAR07822
   dCDP [cytosol] + dTDP [mitochondria] <=> dCDP [mitochondria] + dTDP [cytosol]
   Genes: SLC25A19

3688. MAR07830
   dATP [cytosol] + dCDP [mitochondria] => dATP [mitochondria] + dCDP [cytosol]
   Genes: SLC25A19

3689. MAR07825
   ADP [mitochondria] + dCDP [cytosol] => ADP [cytosol] + dCDP [mitochondria]
   Genes: SLC25A19

3690. MAR07832
   dCDP [mitochondria] + dUTP [cytosol] => dCDP [cytosol] + dUTP [mitochondria]
   Genes: SLC25A19

3691. MAR07826
   ATP [mitochondria] + dCDP [cytosol] => ATP [cytosol] + dCDP [mitochondria]
   Genes: SLC25A19

3692. MAR07840
   dCDP [mitochondria] + dTTP [cytosol] => dCDP [cytosol] + dTTP [mitochondria]
   Genes: SLC25A19

3693. MAR07841
   dCDP [mitochondria] + dCTP [cytosol] => dCDP [cytosol] + dCTP [mitochondria]
   Genes: SLC25A19

3694. MAR07852
   dCDP [mitochondria] + dGTP [cytosol] => dCDP [cytosol] + dGTP [mitochondria]
   Genes: SLC25A19

3695. MAR07815
   ATP [mitochondria] + dTDP [cytosol] => ATP [cytosol] + dTDP [mitochondria]
   Genes: SLC25A19

3696. MAR07827
   dTDP [mitochondria] + dUTP [cytosol] => dTDP [cytosol] + dUTP [mitochondria]
   Genes: SLC25A19

3697. MAR07816
   ADP [mitochondria] + dTDP [cytosol] => ADP [cytosol] + dTDP [mitochondria]
   Genes: SLC25A19

3698. MAR07836
   dTDP [mitochondria] + dTTP [cytosol] => dTDP [cytosol] + dTTP [mitochondria]
   Genes: SLC25A19

3699. MAR07856
   dTDP [cytosol] => dTDP [nucleus] Closed in the default model.

3700. MAR07848
   dATP [cytosol] + dTDP [mitochondria] => dATP [mitochondria] + dTDP [cytosol]
   Genes: SLC25A19

3701. MAR07850
   dGTP [cytosol] + dTDP [mitochondria] => dGTP [mitochondria] + dTDP [cytosol]
   Genes: SLC25A19

3702. MAR06334
   ATP [mitochondria] + dUDP [cytosol] => ATP [cytosol] + dUDP [mitochondria]
   Genes: SLC25A19
   Evidence: PMID 14598172

3703. MAR07828
   dUDP [mitochondria] + dUTP [cytosol] => dUDP [cytosol] + dUTP [mitochondria]
   Genes: SLC25A19

3704. MAR06337
   ADP [mitochondria] + dUDP [cytosol] => ADP [cytosol] + dUDP [mitochondria]
   Genes: SLC25A19
   Evidence: PMID 14598172

3705. MAR07835
   dTTP [cytosol] + dUDP [mitochondria] => dTTP [mitochondria] + dUDP [cytosol]
   Genes: SLC25A19

3706. MAR07858
   dUDP [cytosol] <=> dUDP [nucleus]

3707. MAR07839
   dATP [cytosol] + dUDP [mitochondria] => dATP [mitochondria] + dUDP [cytosol]
   Genes: SLC25A19

3708. MAR07842
   dCTP [cytosol] + dUDP [mitochondria] => dCTP [mitochondria] + dUDP [cytosol]
   Genes: SLC25A19

3709. MAR07849
   dGTP [cytosol] + dUDP [mitochondria] => dGTP [mitochondria] + dUDP [cytosol]
   Genes: SLC25A19

3710. MAR07829
   dGDP [mitochondria] + dUTP [cytosol] => dGDP [cytosol] + dUTP [mitochondria]
   Genes: SLC25A19

3711. MAR06333
   ATP [mitochondria] + dGDP [cytosol] => ATP [cytosol] + dGDP [mitochondria]
   Genes: SLC25A19
   Evidence: PMID 14598172

3712. MAR07837
   dGDP [mitochondria] + dTTP [cytosol] => dGDP [cytosol] + dTTP [mitochondria]
   Genes: SLC25A19

3713. MAR06336
   ADP [mitochondria] + dGDP [cytosol] => ADP [cytosol] + dGDP [mitochondria]
   Genes: SLC25A19
   Evidence: PMID 14598172

3714. MAR07843
   dCTP [cytosol] + dGDP [mitochondria] => dCTP [mitochondria] + dGDP [cytosol]
   Genes: SLC25A19

3715. MAR07851
   dGDP [mitochondria] + dGTP [cytosol] => dGDP [cytosol] + dGTP [mitochondria]
   Genes: SLC25A19

3716. MAR07853
   dATP [cytosol] + dGDP [mitochondria] => dATP [mitochondria] + dGDP [cytosol]
   Genes: SLC25A19

3717. MAR09179
   D-ornithine [cytosol] => D-ornithine [peroxisome] Closed in the default model.

3718. Transport of Ornithine, Peroxisomal
   D-ornithine [peroxisome] + H+ [cytosol] <=> D-ornithine [cytosol] + H+ [peroxisome]
   Evidence: PMID 12807890

3719. MAR05424
   N-acetylneuraminate [cytosol] <=> N-acetylneuraminate [nucleus]

3720. MAR08828
   PI pool [cytosol] => PI pool [nucleus] Closed in the default model.

3721. MAR08894
   GMP [cytosol] => GMP [nucleus] Closed in the default model.

3722. MAR07196
   H+ [cytosol] + N-acetylneuraminate [cytosol] <=> H+ [lysosome] + N-acetylneuraminate [lysosome]
   Genes: SLC17A5

3723. MAR07727
   GMP [cytosol] => GMP [lysosome] Closed in the default model.

3724. MAR07331
   GMP [cytosol] <=> GMP [Golgi apparatus]

3725. MAR07733
   GDP-L-fucose [cytosol] + GMP [Golgi apparatus] <=> GDP-L-fucose [Golgi apparatus] + GMP [cytosol]
   Genes: SLC35C1

3726. MAR00020
   cholesterol-ester pool [cytosol] => cholesterol-ester pool [endoplasmic reticulum] Closed in the default model.

3727. MAR00466
   PS-LD pool [cytosol] => PS-LD pool [endoplasmic reticulum] Closed in the default model.

3728. MAR00467
   PI pool [cytosol] => PI pool [endoplasmic reticulum] Closed in the default model.

3729. MAR01672
   7alpha-hydroxycholest-4-en-3-one [cytosol] <=> 7alpha-hydroxycholest-4-en-3-one [endoplasmic reticulum]
   Evidence: PMID 12543708

3730. Active Transport
   7alpha-hydroxycholest-4-en-3-one [endoplasmic reticulum] + ATP [endoplasmic reticulum] + H2O [endoplasmic reticulum] => 7alpha-hydroxycholest-4-en-3-one [cytosol] + ADP [endoplasmic reticulum] + H+ [endoplasmic reticulum] + Pi [endoplasmic reticulum]
   Evidence: PMID 12543708 Closed in the default model.

3731. Transport of 7Alpha-Hydroxycholest-4-En-3-One, Active Transport
   7alpha-hydroxycholest-4-en-3-one [cytosol] + ATP [cytosol] + H2O [cytosol] => ADP [cytosol] + H+ [cytosol] + Pi [cytosol] + 7alpha-hydroxycholest-4-en-3-one [extracellular]
   Genes: ABCB11 or ABCC3 or ABCC11
   Evidence: PMID 19498215

3732. Transport of 7Alpha-Hydroxycholest-4-En-3-One, Sodium Symport
   7alpha-hydroxycholest-4-en-3-one [cytosol] + Na+ [cytosol] <=> Na+ [extracellular] + 7alpha-hydroxycholest-4-en-3-one [extracellular]
   Genes: SLC10A1
   Evidence: PMID 19498215

3733. MAR05203
   apoB100 [cytosol] => apoB100 [endoplasmic reticulum]
   Evidence: PMID 12006608 Closed in the default model.

3734. MAR05211
   apoE [cytosol] => apoE [endoplasmic reticulum]
   Evidence: PMID 12006608 Closed in the default model.

3735. MAR09177
   etiocholanolone [cytosol] <=> etiocholanolone [endoplasmic reticulum]

3736. Transport of 3Alpha-Hydroxy-5Beta-Androstan-17-One, Endoplasmatic Reticulum
   ATP [cytosol] + etiocholanolone [endoplasmic reticulum] + H2O [cytosol] => ADP [cytosol] + etiocholanolone [cytosol] + H+ [cytosol] + Pi [cytosol]
   Evidence: PMID 15290871 Closed in the default model.

3737. Transport of 3Alpha-Hydroxy-5Beta-Androstan-17-One, Extracellular
   ATP [cytosol] + etiocholanolone [cytosol] + H2O [cytosol] => ADP [cytosol] + etiocholanolone [extracellular] + H+ [cytosol] + Pi [cytosol]
   Genes: ABCB1
   Evidence: PMID 15290871 Closed in the default model.

3738. Transport of Pristanoyl Coenzyme A, Peroxisomal
   Pristanoyl Coenzyme A [peroxisome] => Pristanoyl Coenzyme A [cytosol] Closed in the default model.

3739. Transport of Pristanoylcoa from Cytosol to Peroxisomes.
   ATP [cytosol] + H2O [cytosol] + Pristanoyl Coenzyme A [cytosol] => ADP [cytosol] + H+ [cytosol] + Pi [cytosol] + Pristanoyl Coenzyme A [peroxisome]
   Genes: ABCD3
   Evidence: PMID 11356164 Closed in the default model.

3740. Phosphatidylserine Flippase
   ATP [cytosol] + H2O [cytosol] + PS-LD pool [extracellular] => ADP [cytosol] + H+ [cytosol] + Pi [cytosol] + PS-LD pool [cytosol]
   Genes: ATP8A1 or ATP10A
   Evidence: PMID 10198212, 10856717, 11353404

3741. Phosphatidylserine Flippase
   ATP [cytosol] + H2O [cytosol] + PS-LD pool [cytosol] => ADP [cytosol] + H+ [cytosol] + Pi [cytosol] + PS-LD pool [mitochondria]
   Genes: ATP8A1 or ATP10A
   Evidence: PMID 10198212, 10856717, 11353404

3742. Transport of Phosphatidylserine, EC 2.7.8.8
   PS-LD pool [extracellular] <=> PS-LD pool [cytosol]

3743. Phosphatidylserine Transport by ABCa1
   ATP [cytosol] + H2O [cytosol] + PS-LD pool [cytosol] => ADP [cytosol] + H+ [cytosol] + Pi [cytosol] + PS-LD pool [extracellular]
   Genes: ABCA1 Closed in the default model.

3744. Cholesterol Ester Transporter
   cholesterol-ester pool [extracellular] <=> cholesterol-ester pool [cytosol]
   Evidence: PMID 12840657

3745. Transport of Cholesterol Ester
   cholesterol-ester pool [cytosol] => cholesterol-ester pool [extracellular] Closed in the default model.

3746. Free Diffusion
   HCO3- [cytosol] => HCO3- [mitochondria]
   Evidence: PMID 911815 Closed in the default model.

3747. Release of B12 by SIMPle Diffusion
   cobamide-coenzyme [cytosol] => cobamide-coenzyme [extracellular] Closed in the default model.

3748. Transport of Adenosylcobalamin into the Intestine
   cobamide-coenzyme [extracellular] => cobamide-coenzyme [cytosol]
   Genes: CUBN and CBLIF and AMN
   Evidence: PMID 19832808 Closed in the default model.

3749. Transport of Glycylproline by the Apical Pept1 Amino Acid Transporters
   H+ [extracellular] + Glycylproline [extracellular] => H+ [cytosol] + Glycylproline [cytosol]
   Genes: SLC15A1
   Evidence: PMID 7858848, 14965252, 14977407, 10330047 Closed in the default model.

3750. Transport of Glycylproline
   Glycylproline [cytosol] => Glycylproline [extracellular]
   Evidence: PMID 24870542 Closed in the default model.

3751. Hydrolysis of Prolylglycine
   H2O + Glycylproline => glycine + proline  (cytosol)
   Genes: PEPD
   Evidence: PMID 14580160, 2317925, 18340504 Closed in the default model.

3752. Transport of Leucylleucine by the Apical Pept1 Amino Acid Transporters
   H+ [extracellular] + Leucylleucine [extracellular] => H+ [cytosol] + Leucylleucine [cytosol]
   Genes: SLC15A1
   Evidence: PMID 7858848, 14965252, 14977407, 10330047

3753. Transport of Leucylleucine, Reversible
   Leucylleucine [cytosol] => Leucylleucine [extracellular]
   Evidence: PMID 24870542 Closed in the default model.

3754. Transport of Prolylglycine by the Apical Pept1 Amino Acid Transporters
   H+ [extracellular] + L-Prolinylglycine [extracellular] => H+ [cytosol] + L-Prolinylglycine [cytosol]
   Genes: SLC15A1
   Evidence: PMID 7858848, 14965252, 14977407, 10330047 Closed in the default model.

3755. Hydrolysis of Glycylproline
   H2O + L-Prolinylglycine => glycine + proline  (cytosol)
   Genes: PEPD
   Evidence: PMID 15552267 Closed in the default model.

3756. Transport of Prolylglycine
   L-Prolinylglycine [cytosol] => L-Prolinylglycine [extracellular]
   Evidence: PMID 24870542 Closed in the default model.

3757. Vitamin Transport by ABCa4
   ATP [cytosol] + H2O [cytosol] + retinal [extracellular] => ADP [cytosol] + H+ [cytosol] + Pi [cytosol] + retinal [cytosol]
   Genes: ABCA4 Closed in the default model.

3758. Transport of Retinal
   retinal [cytosol] <=> retinal [extracellular]
   Evidence: PMID 24870542

3759. Transport of O-Propanoylcarnitine
   Na+ [cytosol] + O-propanoylcarnitine [cytosol] => Na+ [extracellular] + O-propanoylcarnitine [extracellular]
   Genes: SLC22A5 Closed in the default model.

3760. Transport of O-Propanoylcarnitine
   O-propanoylcarnitine [extracellular] <=> O-propanoylcarnitine [cytosol]

3761. Transport of O-Propanoylcarnitine, Sodium Symport
   O-propanoylcarnitine [cytosol] => O-propanoylcarnitine [extracellular] Closed in the default model.

3762. Transport of 6Z,9Z-Octadecadienoylcarnitine
   (6Z,9Z)-octadecadienoylcarnitine [cytosol] + Na+ [cytosol] => Na+ [extracellular] + (6Z,9Z)-octadecadienoylcarnitine [extracellular]
   Genes: SLC22A5 Closed in the default model.

3763. Transport of 6Z,9Z-Octadecadienoylcarnitine
   (6Z,9Z)-octadecadienoylcarnitine [extracellular] <=> (6Z,9Z)-octadecadienoylcarnitine [cytosol]

3764. Transport of L-Oleoylcarnitine
   Na+ [cytosol] + octadecenoylcarnitine(5) [cytosol] => Na+ [extracellular] + octadecenoylcarnitine(5) [extracellular]
   Genes: SLC22A5

3765. Transport of L-Oleoylcarnitine
   octadecenoylcarnitine(5) [extracellular] => octadecenoylcarnitine(5) [cytosol] Closed in the default model.

3766. Transport of O-Octadecanoyl-R-Carnitine
   Na+ [cytosol] + stearoylcarnitine [cytosol] => Na+ [extracellular] + stearoylcarnitine [extracellular]
   Genes: SLC22A5 Closed in the default model.

3767. Transport of O-Octadecanoyl-R-Carnitine
   stearoylcarnitine [extracellular] <=> stearoylcarnitine [cytosol]

3768. Transport of Palmitoleoyl-Carnitine
   Na+ [cytosol] + palmitoleoyl-carnitine [cytosol] => Na+ [extracellular] + palmitoleoyl-carnitine [extracellular]
   Genes: SLC22A5 Closed in the default model.

3769. Transport of Palmitoleoyl-Carnitine
   palmitoleoyl-carnitine [extracellular] <=> palmitoleoyl-carnitine [cytosol]

3770. Transport of Elaidic Carnitine, Sodium Symport, EC 3.1.1.4
   (9E)-octadecenoylcarnitine [cytosol] + Na+ [cytosol] => Na+ [extracellular] + (9E)-octadecenoylcarnitine [extracellular] Closed in the default model.

3771. Transport of Elaidic Carnitine
   (9E)-octadecenoylcarnitine [extracellular] <=> (9E)-octadecenoylcarnitine [cytosol]

3772. Transport of Elaidic Carnitine by Diffusion
   (9E)-octadecenoylcarnitine [cytosol] => (9E)-octadecenoylcarnitine [extracellular] Closed in the default model.

3773. Transport of Tetradecanoyl Carnitine, Sodium Symport, EC 3.1.1.4
   Na+ [cytosol] + tetradecenoylcarnitine(5) [cytosol] => Na+ [extracellular] + tetradecenoylcarnitine(5) [extracellular] Closed in the default model.

3774. Transport of Tetradecanoyl Carnitine
   tetradecenoylcarnitine(5) [extracellular] <=> tetradecenoylcarnitine(5) [cytosol]

3775. Transport of 12-Hydroperoxyeicosa-5, 8, 10, 14-Tetraenoate, by FATP, EC 3.1.1.4
   12(S)-HPETE [cytosol] + ATP [cytosol] + H2O [cytosol] => 12(S)-HPETE [extracellular] + ADP [cytosol] + H+ [cytosol] + Pi [cytosol]
   Evidence: PMID 9831619, 5555776, 23104810 Closed in the default model.

3776. Transport of 12-Hydroperoxyeicosa-5, 8, 10, 14-Tetraenoate, by Diffusion
   12(S)-HPETE [extracellular] => 12(S)-HPETE [cytosol]
   Evidence: PMID 17494091, 17164132, 8593700

3777. Transport of 15(S)-HPETE, Active Transport, EC 3.1.1.4
   15(S)-HPETE [cytosol] + ATP [cytosol] + H2O [cytosol] => ADP [cytosol] + H+ [cytosol] + Pi [cytosol] + 15(S)-HPETE [extracellular]
   Evidence: PMID 23104810 Closed in the default model.

3778. Transport of 15(S)-HPETE, Diffusion
   15(S)-HPETE [extracellular] => 15(S)-HPETE [cytosol]
   Evidence: PMID 17494091, 17164132, 8593700

3779. Transport of 5-Amino-4-Oxopentanoate, Proton Symport, EC 3.1.1.4
   5-aminolevulinate [cytosol] + 2 H+ [cytosol] <=> 2 H+ [extracellular] + 5-aminolevulinate [extracellular]
   Evidence: PMID 11752223

3780. 5-Aminolevulinate Transport in via Proton Symport
   H+ [extracellular] + 5-aminolevulinate [extracellular] => 5-aminolevulinate [cytosol] + H+ [cytosol]
   Evidence: PMID 21749716 Closed in the default model.

3781. Transport of 11, 12-EET, FATP
   11,12-EET [cytosol] + ATP [cytosol] + H2O [cytosol] => ADP [cytosol] + H+ [cytosol] + Pi [cytosol] + 11,12-EET [extracellular]
   Evidence: PMID 23104810 Closed in the default model.

3782. Transport of 11, 12-EET, Diffusion
   11,12-EET [extracellular] => 11,12-EET [cytosol]
   Evidence: PMID 17494091, 17164132, 8593700

3783. Transport of 14, 15-EET, Active Transport
   14,15-EET [cytosol] + ATP [cytosol] + H2O [cytosol] => ADP [cytosol] + H+ [cytosol] + Pi [cytosol] + 14,15-EET [extracellular]
   Evidence: PMID 9831619, 5555776, 23104810 Closed in the default model.

3784. Transport of 14, 15-EET, Diffusion
   14,15-EET [extracellular] => 14,15-EET [cytosol]
   Evidence: PMID 17494091, 17164132, 8593700

3785. Transport of 12S-HHT, FATP
   12(S)-HHT [cytosol] + ATP [cytosol] + H2O [cytosol] => ADP [cytosol] + H+ [cytosol] + Pi [cytosol] + 12(S)-HHT [extracellular]
   Evidence: PMID 24653705, 9831619, 5555776, 23104810

3786. Transport of 12S-HHT by Diffusion
   12(S)-HHT [extracellular] => 12(S)-HHT [cytosol]
   Evidence: PMID 17494091, 17164132, 8593700 Closed in the default model.

3787. Transport of 15-Hydroxy- (8Z, 11Z, 13E)-Eicosatrienoate, Active Transport
   15(S)-HETrE [cytosol] + ATP [cytosol] + H2O [cytosol] => ADP [cytosol] + H+ [cytosol] + Pi [cytosol] + 15(S)-HETrE [extracellular]
   Evidence: PMID 24653705, 9831619, 5555776, 23104810

3788. Transport of 15-Hydroxy- (8Z, 11Z, 13E)-Eicosatrienoate, Active
   ATP [cytosol] + H2O [cytosol] + 15(S)-HETrE [extracellular] => 15(S)-HETrE [cytosol] + ADP [cytosol] + H+ [cytosol] + Pi [cytosol]
   Genes: SLC27A5 or SLC27A6 or SLC27A1 or SLC27A2 or SLC27A3 or SLC27A4
   Evidence: PMID 16868315, 17901542, 16357361, 17495600 Closed in the default model.

3789. Transport of 15(S)-HEPE, Active Transport
   15(S)-HEPE [cytosol] + ATP [cytosol] + H2O [cytosol] => ADP [cytosol] + H+ [cytosol] + Pi [cytosol] + 15(S)-HEPE [extracellular]
   Evidence: PMID 24653705, 9831619, 5555776, 23104810 Closed in the default model.

3790. Transport of 15(S)-HEPE, Diffusion
   15(S)-HEPE [extracellular] => 15(S)-HEPE [cytosol]
   Evidence: PMID 17494091, 17164132, 8593700

3791. Transport of 14, 15-DIHETE, Active Transport
   14,15-DiHETE [cytosol] + ATP [cytosol] + H2O [cytosol] => ADP [cytosol] + H+ [cytosol] + Pi [cytosol] + 14,15-DiHETE [extracellular]
   Evidence: PMID 24653705, 9831619, 5555776, 23104810

3792. Transport of 14, 15-DIHETE, Diffusion
   14,15-DiHETE [extracellular] => 14,15-DiHETE [cytosol]
   Evidence: PMID 17494091, 17164132, 8593700 Closed in the default model.

3793. Malonate Transport, Antiport with Chloride
   chloride [extracellular] + malonate [cytosol] => chloride [cytosol] + malonate [extracellular]
   Evidence: PMID 3627105 Closed in the default model.

3794. Transport of L-Cysteate, Taurine Transport System
   chloride [extracellular] + 2 Na+ [extracellular] + L-cysteate [extracellular] => chloride [cytosol] + L-cysteate [cytosol] + 2 Na+ [cytosol]
   Evidence: PMID 4716833 Closed in the default model.

3795. Transport of L-Cysteate, Diffusion
   L-cysteate [cytosol] => L-cysteate [mitochondria]